Alanine and Aspartate Metabolism in an organism or community that the file does not name
Subsystem of P3_H7 (Mvgnu/glyclact), a genome-scale metabolic model of an organism or community that the file does not name. It holds 7 reactions and 11 genes.
The model file names no subsystems; reactions are grouped by the subsystem or pathway that their identifiers have in BiGG, VMH, KEGG or MetaCyc, so a group may be only a fragment of its pathway.

reaction | equation | compartment | EC | gene rule | PMID
ALAR: Alanine racemase | L-Alanine ⇌ D-Alanine | cytosol | 5.1.1.1 | NDCMDGGI_00240 or NDCMDGGI_02834 | -
DAAD: D-Amino acid dehydrogenase | D-Alanine + Flavin adenine dinucleotide oxidized + H2O → Flavin adenine dinucleotide reduced + Ammonium + Pyruvate | cytosol | 1.4.99.1 | NDCMDGGI_00051 | -
ALATA_L: L-alanine transaminase | 2-Oxoglutarate + L-Alanine ⇌ L-Glutamate + Pyruvate | cytosol | 2.6.1.2 | NDCMDGGI_00170 | -
ASPTA: Aspartate transaminase | 2-Oxoglutarate + L-Aspartate ⇌ L-Glutamate + Oxaloacetate | cytosol | 2.6.1.1 | NDCMDGGI_01294 or NDCMDGGI_01777 or NDCMDGGI_02866 or NDCMDGGI_02867 | -
ASNS1: Asparagine synthase (glutamine-hydrolysing) | L-Aspartate + ATP + L-Glutamine + H2O → AMP + L-Asparagine + L-Glutamate + H+ + Diphosphate | cytosol | 6.3.5.4 | NDCMDGGI_01960 | -
ASPO1: L-aspartate oxidase | L-Aspartate + H2O + O2 → Hydrogen peroxide + Ammonium + Oxaloacetate | cytosol | 1.4.3.16, 1.4.3.2 | NDCMDGGI_01008 | -
ASPT: L-aspartase | L-Aspartate → Fumarate + Ammonium | cytosol | 4.3.1.1 | NDCMDGGI_01778 | -

Genes: NDCMDGGI_00240, NDCMDGGI_02834, NDCMDGGI_00170, NDCMDGGI_01960, NDCMDGGI_01008, NDCMDGGI_01778, NDCMDGGI_01294, NDCMDGGI_01777, NDCMDGGI_02866, NDCMDGGI_02867, NDCMDGGI_00051